One subsystem of Model Exported from COBRA Toolbox (emilpaulitz/PCM), a genome-scale metabolic model of an organism or community that the file does not name: 7 reactions and 6 genes.

reaction | equation | compartment | EC | gene rule | PMID
Isocitrate:NADP+ oxidoreductase (decarboxylating) | NADP+ + Isocitrate ⇌ NADPH + CO2, carbon dioxide + alpha-Ketoglutarate, 2-Oxoglutarate | chloroplast | 1.1.1.42 | lcl_NC_048444.1_prot_XP_034708215.1_455 | -
5-oxo-L-proline amidohydrolase (ATP-hydrolysing) | 2 H2O, water + Adenosine 5-triphosphate + 5-Oxoproline → Adenosine 5-diphosphate + Orthophosphate + Glutamate + 2 H+, proton | chloroplast | 3.5.2.9 | Potri.017G124400 or Potri.004G091000 | -
L-glutamate:L-cysteine gamma-ligase (ADP-forming) | Adenosine 5-triphosphate + Glutamate + Cysteine → Adenosine 5-diphosphate + Orthophosphate + gamma-L-Glutamyl-L-cysteine | chloroplast | 6.3.2.2 | - | -
gamma-L-glutamyl-L-cysteine:glycine ligase (ADP-forming) | Adenosine 5-triphosphate + Glycine + gamma-L-Glutamyl-L-cysteine → Adenosine 5-diphosphate + Orthophosphate + Glutathione + 2 H+, proton | chloroplast | 6.3.2.3 | LOC117931014 | -
glutathione gamma-glutamylaminopeptidase | H2O, water + Glutathione → Glutamate + Cys-Gly | chloroplast | 3.4.19.13 | unknown gene | -
L-cysteinylglycine dipeptidase | H2O, water + Cys-Gly → Glycine + Cysteine | chloroplast | 3.4.11.1, 3.4.11.2, 3.4.11.23, 3.4.13.- | LOC117925236 | -
glutathione:NADP+ oxidoreductase | NADPH + H+, proton + Glutathione disulfide → NADP+ + 2 Glutathione | chloroplast | 1.8.1.7 | LOC117919261 | -

Subsystem: Glutathione metabolism